AGORA2 Escherichia coli IAI1: Others
Organism: Escherichia coli IAI1
6 reactions and 8 genes.

reaction | equation | compartment | EC | gene rule | PMID
Carnityl-CoA dehydratse | L-Carnitinyl-CoA ⇌ crotonobetainyl-CoA + Water | cytosol | 4.2.1.149 | WP_000004397.1 or ECIAI1_RS00190 | -
2,3-dihydroxybenzoate adenylate synthase | 2,3-Dihydroxybenzoate + ATP + proton → (2,3-Dihydroxybenzoyl)adenylate + Diphosphate | cytosol | 2.7.7.58 | ECIAI1_RS02890 | -
Protein arginine iminohydrolase | L-Arginyl-Protein + Water + proton ⇌ Ammonium + Protein L-citrulline | cytosol | - | ECIAI1_RS02535 | -
NADPH protein-disulfide oxidoreductase | Nicotinamide adenine dinucleotide phosphate + Protein dithiol ⇌ proton + Nicotinamide adenine dinucleotide phosphate - reduced + Protein disulfide | cytosol | - | ECIAI1_RS21720 | -
triphosphoribosyl-dephospho-CoA synthase | ATP + Dephospho-CoA + proton ⇌ Adenine + 2-(5-triphosphoribosyl)-3-dephospho-CoA | cytosol | - | WP_001295473.1 or ECIAI1_RS12860 | -
Peptide-methionine thioredoxin-disulfide S-oxidoreductase | Water + Peptide-L-methionine + Oxidized thioredoxin ⇌ Peptide-L-methionine (R)-S-oxide + Reduced thioredoxin | cytosol | - | ECIAI1_RS09305 | -